# Cardiolipin Biosynthesis CL(13:0/a-13:0/14:0/i-16:0) (SMP0270417, PW272211)

Organism: Mus musculus
Category: Metabolite Pathway / Metabolic
Propagated by homology from PW197720

## Description
Cardiolipin (CL) is an important component of the inner mitochondrial membrane where it constitutes about 20% of the total lipid composition. It is essential for the optimal function of numerous enzymes that are involved in mitochondrial energy metabolism (Wikipedia). Cardiolipin biosynthesis occurs mainly in the mitochondria, but there also exists an alternative synthesis route for CDP-diacylglycerol that takes place in the endoplasmic reticulum. This second route may supplement this pathway. All membrane-localized enzymes are coloured dark green in the image. First, dihydroxyacetone phosphate (or glycerone phosphate) from glycolysis is used by the cytosolic enzyme glycerol-3-phosphate dehydrogenase [NAD(+)] to synthesize sn-glycerol 3-phosphate. Second, the mitochondrial outer membrane enzyme glycerol-3-phosphate acyltransferase esterifies an acyl-group to the sn-1 position of sn-glycerol 3-phosphate to form 1-acyl-sn-glycerol 3-phosphate (lysophosphatidic acid or LPA). Third, the enzyme 1-acyl-sn-glycerol-3-phosphate acyltransferase converts LPA into phosphatidic acid (PA or 1,2-diacyl-sn-glycerol 3-phosphate) by esterifying an acyl-group to the sn-2 position of the glycerol backbone. PA is then transferred to the inner mitochondrial membrane to continue cardiolipin synthesis. Fourth, magnesium-dependent phosphatidate cytidylyltransferase catalyzes the conversion of PA into CDP-diacylglycerol. Fifth, CDP-diacylglycerol--glycerol-3-phosphate 3-phosphatidyltransferase synthesizes phosphatidylglycerophosphate (PGP). Sixth, phosphatidylglycerophosphatase and protein-tyrosine phosphatase dephosphorylates PGP to form phosphatidylglycerol (PG). Last, cardiolipin synthase catalyzes the synthesis of cardiolipin by transferring a phosphatidyl group from a second CDP-diacylglycerol to PG. It requires a divalent metal cation cofactor.

## Proteins
Glycerol-3-phosphate dehydrogenase [NAD(+)], cytoplasmic (Gpd1, P13707); Glycerol-3-phosphate dehydrogenase [NAD(+)], cytoplasmic (Gpd1, Q5DTS5); 1-Acyl-sn-glycerol-3-phosphate acyltransferase epsilon (Agpat5, Q9D1E8); 1-acyl-sn-glycerol-3-phosphate acyltransferase epsilon (Agpat5, Q8CGN6); Phosphatidate cytidylyltransferase 2 (Cds2, Q99L43); Phosphatidate cytidylyltransferase 2 (Cds2, Q6NSU1); CDP-diacylglycerol--glycerol-3-phosphate 3-phosphatidyltransferase, mitochondrial (Pgs1, Q8BHF7); CDP-diacylglycerol--glycerol-3-phosphate 3-phosphatidyltransferase, mitochondrial (Pgs1, Q8R4R7); Phosphatidylglycerophosphatase and protein-tyrosine phosphatase 1 (Ptpmt1, Q66GT5); Phosphatidylglycerophosphatase and protein-tyrosine phosphatase 1 (Ptpmt1, Q9D622); Glycerol-3-phosphate acyltransferase; Cardiolipin synthase

## Genes in the diagram
Gpam, Crls1

## Metabolites
Anteisotridecanoyl-CoA; Coenzyme A; Cytidine monophosphate; Cytidine triphosphate; Dihydroxyacetone phosphate; Glycerol 3-phosphate; Hydrogen Ion; NAD; NADH; PG(16:0/16:0); Phosphate; Pyrophosphate; Tridecanoyl-CoA; Water

## Reactions among these elements
1. Dihydroxyacetone phosphate + NADH => Glycerol 3-phosphate + NAD; enzyme: Glycerol-3-phosphate dehydrogenase [NAD(+)], cytoplasmic (Gpd1)

## References
PMID 3027100, PMID 3755721, PMID 3015943, PMID 1721057, PMID 16682971, PMID 16141072